MEint3119Balanced (celawson87/reverseEcology): ABC transporter branched-chain amino acid (TC 3.A.1.4.1)
Organism: an organism or community that the file does not name
3 reactions and 7 genes.

1. L-Valine-ABC transport, EC 3.6.3.22
   ATP [cytoplasm] + H2O [cytoplasm] + L-Valine [extracellular] → ADP [cytoplasm] + H+ [cytoplasm] + Phosphate [cytoplasm] + L-Valine [cytoplasm]
   Genes: kb|g.236114.CDS.749 or (kb|g.236114.CDS.614 or kb|g.236114.CDS.805) or (kb|g.236114.CDS.806 or kb|g.236114.CDS.615) or (kb|g.236114.CDS.808 or kb|g.236114.CDS.613)

2. L-Isoleucine-ABC transport, EC 3.6.3.22
   ATP [cytoplasm] + H2O [cytoplasm] + L-Isoleucine [extracellular] → ADP [cytoplasm] + H+ [cytoplasm] + Phosphate [cytoplasm] + L-Isoleucine [cytoplasm]
   Genes: kb|g.236114.CDS.749 or (kb|g.236114.CDS.614 or kb|g.236114.CDS.805) or (kb|g.236114.CDS.808 or kb|g.236114.CDS.613) or (kb|g.236114.CDS.806 or kb|g.236114.CDS.615)

3. L-Leucine-ABC transport, EC 3.6.3.22
   ATP [cytoplasm] + H2O [cytoplasm] + L-Leucine [extracellular] → ADP [cytoplasm] + H+ [cytoplasm] + Phosphate [cytoplasm] + L-Leucine [cytoplasm]
   Genes: kb|g.236114.CDS.749 or (kb|g.236114.CDS.614 or kb|g.236114.CDS.805) or (kb|g.236114.CDS.808 or kb|g.236114.CDS.613) or (kb|g.236114.CDS.806 or kb|g.236114.CDS.615)